One subsystem of AGORA2 Klebsiella pneumoniae UHKPC81, a genome-scale metabolic model of Klebsiella pneumoniae UHKPC81, version 2.01: 20 reactions and 36 genes.
Reactions are grouped by the subsystem they have in other AGORA2 strains.

- Acetyl-CoA + Butanoyl-CoA <=> 3-Oxohexanoyl-CoA + CoA in the cytoplasm. acetyl-CoA C-acyltransferase (butanoyl-CoA) (r) (EC 2.3.1.16), encoded by WP_004150456.1 or HK36_RS19775 or WP_004179834.1 or HK36_RS12350 or HK36_RS00485 or HK36_RS20535 or HK36_RS10450 or WP_004189579.1 or HK36_RS12350 or HK36_RS20535 or WP_004179693.1 or WP_004151578.1 or WP_002913358.1 or HK36_RS19775 or HK36_RS11330 or HK36_RS00485 or HK36_RS10450 or WP_002916052.1.
- Acetyl-CoA + Hexanoyl-CoA (n-C6:0CoA) <=> 3-Oxooctanoyl-CoA + CoA in the cytoplasm. acetyl-CoA C-acyltransferase (hexanoyl-CoA) (r) (EC 2.3.1.16), encoded by HK36_RS10450 or HK36_RS00485 or HK36_RS20535 or WP_004179834.1 or HK36_RS12350 or HK36_RS19775 or WP_004150456.1.
- Acetyl-CoA + Octanoyl-CoA (n-C8:0CoA) <=> 3-Oxodecanoyl-CoA + CoA in the cytoplasm. acetyl-CoA C-acyltransferase (octanoyl-CoA) (r) (EC 2.3.1.16), encoded by HK36_RS19775 or WP_004150456.1 or HK36_RS10450 or WP_004179834.1 or HK36_RS12350 or HK36_RS00485 or HK36_RS20535.
- Acetyl-CoA + Decanoyl-CoA (n-C10:0CoA) <=> 3-Oxododecanoyl-CoA + CoA in the cytoplasm. acetyl-CoA C-acyltransferase (decanoyl-CoA) (r) (EC 2.3.1.16), encoded by WP_004150456.1 or HK36_RS19775 or HK36_RS00485 or HK36_RS20535 or HK36_RS12350 or WP_004179834.1 or HK36_RS10450.
- Acetyl-CoA + Dodecanoyl-CoA (n-C12:0CoA) <=> 3-Oxotetradecanoyl-CoA + CoA in the cytoplasm. acetyl-CoA C-acyltransferase (dodecanoyl-CoA) (r) (EC 2.3.1.16), encoded by HK36_RS10450 or HK36_RS12350 or WP_004179834.1 or HK36_RS20535 or HK36_RS00485 or HK36_RS19775 or WP_004150456.1.
- Acetyl-CoA + Tetradecanoyl-CoA (n-C14:0CoA) <=> 3-oxopalmitoyl-CoA(4-) + CoA in the cytoplasm. acetyl-CoA C-acyltransferase (tetradecanoyl-CoA) (r) (EC 2.3.1.16), encoded by HK36_RS10450 or HK36_RS12350 or WP_004179834.1 or HK36_RS00485 or HK36_RS20535 or HK36_RS19775 or WP_004150456.1.
- H2O + O-Acylcarnitine <=> R total + L-Carnitine + H+ in the cytoplasm. O-Acylcarnitine acylhydrolase, encoded by WP_009309312.1 or HK36_RS20745 or WP_004183458.1.
- cis,cis-11,14-eicosadienoyl-CoA + H2O => CoA + Cis,Cis-11,14-Eicosadienoic Acid + H+ in the cytoplasm. Acylcoa Hydrolase, Cis, Cis-11, 14-Eicosadienoyl Coenzyme A, encoded by HK36_RS22480 or WP_004151123.1 or HK36_RS22895 or WP_009652884.1.
- (13Z,16Z)-Docosadi-13,16-enoyl-CoA + H2O <=> CoA + 13,16-Docosadienoic acid + 2 H+ in the cytoplasm. (13Z,16Z)-Docosadi-13,16-enoyl-CoA hydrolase, encoded by WP_009652884.1 or HK36_RS22480 or WP_004151123.1 or HK36_RS22895.
- H2O + Octanoyl-ACP (n-C8:0ACP) => acyl carrier protein + H+ + octanoate (n-C8:0) in the cytoplasm. fatty-acyl-ACP hydrolase (EC 3.1.2.21), encoded by WP_009652884.1 or HK36_RS22895 or WP_004151123.1 or HK36_RS22480.
- acyl carrier protein + Acetyl-CoA <=> Acetyl-ACP + CoA in the cytoplasm. Acetyl Coenzyme A Acp Transacylase (EC 2.3.1.38), encoded by HK36_RS04745 and HK36_RS04765.
- Decanoyl-ACP (n-C10:0ACP) + H2O <=> acyl carrier protein + caprate + H+ in the cytoplasm. fatty-acyl-ACP hydrolase, encoded by WP_009652884.1 or HK36_RS22480 or WP_004151123.1 or HK36_RS22895.
- acyl carrier protein + Malonyl-CoA <=> CoA + Malonyl-[acyl-carrier protein] in the cytoplasm. Malonyl Coenzyme A-Acp Transacylase (EC 2.3.1.85), encoded by HK36_RS14880 or HK36_RS04750 or HK36_RS22560 or WP_004214293.1.
- (S)-3-Hydroxyacyl-CoA + NAD+ <=> 3-Oxoacyl-CoA + H+ + NADH in the cytoplasm. (3S)-3-Hydroxyacyl-CoA:NAD+ oxidoreductase, encoded by HK36_RS20540 or HK36_RS19770 or WP_071526697.1 or HK36_RS00490.
- 3-Hydroxybutanoyl-CoA + NADP+ <=> Acetoacetyl-CoA + 2 H+ + NADPH in the cytoplasm. (S)-3-Hydroxybutanoyl-CoA:NADP+ oxidoreductase, encoded by WP_000982270.1 or HK36_RS00490 or WP_020802935.1.
- clupanodonyl CoA + H2O => clupanodonic acid + CoA + H+ in the cytoplasm. Palmitoyl Coenzyme A Hydrolase (EC 3.1.2.2), encoded by HK36_RS22480 or WP_004151123.1 or HK36_RS22895 or WP_009652884.1.
- 11Z,14Z,17Z-Eicosatrienoyl Coenzyme A + H2O => 11,14,17-Eicosatrienoic acid + CoA + H+ in the cytoplasm. Palmitoyl Coenzyme A Hydrolase (EC 3.1.2.2), encoded by WP_009652884.1 or HK36_RS22895 or WP_004151123.1 or HK36_RS22480.
- adrenyl coenzyme A + H2O => adrenic acid + CoA + H+ in the cytoplasm. Palmitoyl Coenzyme A Hydrolase (EC 3.1.2.2), encoded by WP_004151123.1 or HK36_RS22480 or HK36_RS22895 or WP_009652884.1.
- O2 + Palmitoyl-CoA (n-C16:0CoA) + All-trans-Retinol => Retinyl Palmitate + CoA + H2O in the cytoplasm. Palmitoyl-CoA:retinol O-acyltransferase, encoded by WP_002913196.1 or HK36_RS17790 or WP_004185055.1.
- H2O + leukotriene C4(2-) <=> L-glutamate + Leukotriene D4 in the cytoplasm. (5-Glutamyl)-Peptide:Amino-Acid 5-Glutamyltransferase Arachidonic Acid Metabolism (EC 3.4.19.14), encoded by WP_020802526.1.

Genes: WP_004150456.1, HK36_RS19775, WP_004179834.1, HK36_RS12350, HK36_RS00485, HK36_RS20535, HK36_RS10450, WP_004189579.1, WP_004179693.1, WP_004151578.1, WP_002913358.1, HK36_RS11330, WP_002916052.1, WP_009309312.1, HK36_RS20745, WP_004183458.1, HK36_RS04745, HK36_RS04765, HK36_RS22480, WP_004151123.1, HK36_RS22895, WP_009652884.1, HK36_RS20540, HK36_RS19770, WP_071526697.1, HK36_RS00490, WP_000982270.1, WP_020802935.1, HK36_RS14880, HK36_RS04750, HK36_RS22560, WP_004214293.1, WP_002913196.1, HK36_RS17790, WP_004185055.1, WP_020802526.1

Subsystem: Fatty acid oxidation